Pyruvate metabolism in Lactiplantibacillus plantarum
Subsystem of Lactobacillus plantarum strain RI-189 (Tjmoutinho/Lactobacillus), a genome-scale metabolic model of Lactiplantibacillus plantarum. It holds 9 reactions and 20 genes.
The model file names no subsystems; reactions are grouped by the subsystem or pathway that their identifiers have in BiGG, VMH, KEGG or MetaCyc, so a group may be only a fragment of its pathway.

- 2 Cytochrome c3+ + D-Lactate <=> Pyruvate + 2 H+ + 2 Cytochrome c2+ in the cytosol. (R)-Lactate:ferricytochrome-c 2-oxidoreductase (EC 1.1.2.4), encoded by 1590_._362_._peg_._1756 or 1590_._362_._peg_._2241.
- O2 + Phosphate + Pyruvate + H+ => CO2 + H2O2 + Acetylphosphate in the cytosol. Pyruvate:oxygen 2-oxidoreductase (phosphorylating) (EC 1.2.3.3), encoded by 1590_._362_._peg_._1285 or 1590_._362_._peg_._1287 or 1590_._362_._peg_._638 or 1590_._362_._peg_._640 or 1590_._362_._peg_._689.
- H2O + ATP + Pyruvate => Phosphate + AMP + Phosphoenolpyruvate + 3 H+ in the cytosol. ATP:pyruvate,water phosphotransferase (EC 2.7.9.2), encoded by 1590_._362_._peg_._2359.
- NAD + D-Lactate <=> NADH + Pyruvate + H+ in the cytosol. (R)-Lactate:NAD+ oxidoreductase (EC 1.1.1.28), encoded by (1590_._362_._peg_._1756 or 1590_._362_._peg_._2241) or (1590_._362_._peg_._1756 or 1590_._362_._peg_._2241).
- 2 Cytochrome c3+ + L-Lactate <=> Pyruvate + 2 H+ + 2 Cytochrome c2+ in the cytosol. (S)-Lactate:ferricytochrome-c 2-oxidoreductase (EC 1.1.2.3), encoded by 1590_._362_._peg_._1126 or 1590_._362_._peg_._1932 or 1590_._362_._peg_._24 or 1590_._362_._peg_._2883 or 1590_._362_._peg_._533.
- Acetyl-CoA + Formate <=> CoA + Pyruvate in the cytosol. Acetyl-CoA:formate C-acetyltransferase (EC 2.3.1.54), encoded by (1590_._362_._peg_._1512 or 1590_._362_._peg_._665) or (1590_._362_._peg_._1511 or 1590_._362_._peg_._663).
- Oxaloacetate + H+ => CO2 + Pyruvate in the cytosol. oxaloacetate carboxy-lyase (pyruvate-forming) (EC 1.1.1.38, 1.1.1.40, 4.1.1.112), encoded by 1590_._362_._peg_._1046.
- NAD + L-Malate => NADH + CO2 + Pyruvate in the cytosol. (S)-malate:NAD+ oxidoreductase (decarboxylating) (EC 1.1.1.38, 1.1.1.39), encoded by 1590_._362_._peg_._518.
- NADP + L-Malate => NADPH + CO2 + Pyruvate in the cytosol. (S)-Malate:NADP+ oxidoreductase(oxaloacetate-decarboxylating) (EC 1.1.1.40), encoded by 1590_._362_._peg_._530.

Genes: 1590_._362_._peg_._1285, 1590_._362_._peg_._1287, 1590_._362_._peg_._638, 1590_._362_._peg_._640, 1590_._362_._peg_._689, 1590_._362_._peg_._1756, 1590_._362_._peg_._2241, 1590_._362_._peg_._2359, 1590_._362_._peg_._1046, 1590_._362_._peg_._1126, 1590_._362_._peg_._1932, 1590_._362_._peg_._24, 1590_._362_._peg_._2883, 1590_._362_._peg_._533, 1590_._362_._peg_._518, 1590_._362_._peg_._530, 1590_._362_._peg_._1512, 1590_._362_._peg_._665, 1590_._362_._peg_._1511, 1590_._362_._peg_._663